Porphyrin and chlorophyll metabolism in Bacteroides fragilis YCH46
Subsystem of 295405.11 (emmamglass/PATHGENN), a genome-scale metabolic model of Bacteroides fragilis YCH46. It holds 33 reactions and 44 genes.
The model file names no subsystems; reactions are grouped by the subsystem or pathway that their identifiers have in BiGG, VMH, KEGG or MetaCyc, so a group may be only a fragment of its pathway.
The model names genes by KEGG entries, such as mas:Mahau_0767. These are probably homologs, not this organism's own genes.

1. RXN-10642 (rxn35415_c), EC 4.1.1.37
   UroporphyrinogenI + 4 H+ => CoproporphyrinogenI + 4 CO2  (cytosol)
   Genes: mas:Mahau_0767 or ttf:THTE_3703 or bfr:BF3065 or bfb:VU15_13025

2. L-threonine-O-3-phosphate carboxy-lyase (rxn04385_c), EC 4.1.1.81
   L-Threonine phosphate + H+ => (R)-1-Aminopropan-2-yl phosphate + CO2  (cytosol)
   Genes: bfr:BF2490 or mjr:EB229_33265

3. Adenosylcobinamide-Phosphate Synthase (rxn24142_c), EC 6.3.1.10
   Adenosylcobyric acid + ATP + (R)-1-Aminopropan-2-yl phosphate <=> Adenosyl cobinamide phosphate + ADP + Phosphate + H+  (cytosol)
   Genes: bfr:BF2489

4. rxn04413 (rxn04413_c), EC 2.7.1.156
   GTP + Adenosyl cobinamide <=> GDP + H+ + Adenosyl cobinamide phosphate  (cytosol)
   Genes: bfr:BF2485

5. Adenosyl cobinamide phosphate guanyltransferase (rxn03537_c), EC 2.7.7.62
   GTP + Adenosyl cobinamide phosphate <=> Adenosylcobinamide-GDP + PPi  (cytosol)
   Genes: bfr:BF2485

6. Cobs (rxn19322_c), EC 2.7.8.26
   Adenosylcobinamide-GDP + alpha-Ribazole <=> H+ + GMP + Calomide  (cytosol)
   Genes: bfr:BF2487

7. Atp:Cob(I)Alamin Co-Beta-Adenosyltransferase (rxn08194_c), EC 2.5.1.17
   Cbl + ATP <=> Calomide + Triphosphate  (cytosol)
   Genes: bfr:BF4276 or bfs:BF9343_2452

8. ATP:cobinamide Cobeta-adenosyltransferase (rxn05029_c), EC 2.5.1.17
   Cobinamide + ATP <=> Triphosphate + Adenosyl cobinamide  (cytosol)
   Genes: bfr:BF4276 or bfs:BF9343_2452

9. ATP:cob(I)yrinic acid-a,c-diamide Cobeta-adenosyltransferase (rxn03535_c), EC 2.5.1.17
   Cob(I)yrinate diamide + ATP <=> Adenosyl cobyrinate diamide + Triphosphate  (cytosol)
   Genes: bfr:BF4276 or bfs:BF9343_2452

10. adenosylcobyric acid synthase (glutamine-hydrolysing) (rxn03540_c), EC 6.3.5.10
   Adenosyl cobyrinate diamide + 4 H2O + 4 ATP + 4 L-Glutamine <=> Adenosylcobyric acid + 4 ADP + 4 Phosphate + 4 L-Glutamate + 4 H+  (cytosol)
   Genes: bfr:BF2491

11. Cobyrinate:L-Glutamine Amido-Ligase (Adp-Forming) (rxn06979_c), EC 6.3.5.11
   Cobyrinate + 2 H2O + 2 ATP + 2 L-Glutamine <=> Cob(II)yrinate diamide + 2 ADP + 2 Phosphate + 2 L-Glutamate + 2 H+  (cytosol)
   Genes: bfr:BF2503

12. rxn06887 (rxn06887_c), EC 6.3.5.9
   Hydrogenobyrinate + 2 H2O + 2 ATP + 2 L-Glutamine <=> Hydrogenobyrinate diamide + 2 ADP + 2 Phosphate + 2 L-Glutamate + 2 H+  (cytosol)
   Genes: bfr:BF2503

13. Hydrogenobyrinic-Acid-A,C-Diamide:Cobalt Cobalt-Ligase (Adp-Forming) (rxn10476_c), EC 6.6.1.2
   H2O + ATP + Co2+ + Hydrogenobyrinate diamide <=> ADP + Phosphate + 5 H+ + Cob(II)yrinate diamide  (cytosol)
   Genes: bfr:BF2514 or bfr:BF2689

14. adenosylcobyric acid:(R)-1-aminopropan-2-ol ligase (ADP-forming) (rxn05054_c), EC 6.3.1.10
   1-Aminopropan-2-ol + ATP + Adenosylcobyric acid <=> Adenosyl cobinamide + ADP + Phosphate + H+  (cytosol)
   Genes: bfr:BF2489

15. Adenosyl cobinamide kinase (rxn03536_c), EC 2.7.1.156
   Adenosyl cobinamide + ATP <=> Adenosyl cobinamide phosphate + ADP + H+  (cytosol)
   Genes: bfr:BF2485

16. Anaerobic Cobalt Chelatase (rxn37661_c), EC 4.99.1.3
   Co2+ + Sirohydrochlorin <=> Cobalt-precorrin 2 + 2 H+  (cytosol)
   Genes: bfr:BF2511 or kal:KALB_1452 or lgo:JCM16774_2166

17. S-adenosyl-L-methionine:cobalt-factor-II C20-methyltransferase (rxn14270_c), EC 2.1.1.151
   S-Adenosyl-L-methionine + Cobalt-precorrin 2 <=> Cobalt-factor III + S-Adenosyl-homocysteine + H+  (cytosol)
   Genes: bfr:BF2191

18. S-adenosyl-L-methionine:precorrin-4 C11 methyltransferase (rxn03514_c), EC 2.1.1.133
   Precorrin 4 + S-Adenosyl-L-methionine <=> Precorrin 5 + S-Adenosyl-homocysteine + H+  (cytosol)
   Genes: pft:JBW_02359

19. Precorrin-4 C11-Methyltransferase (rxn30072_c), EC 2.1.1.133
   Cobalt-precorrin 4 + S-Adenosyl-L-methionine <=> Cobalt-precorrin 5 + S-Adenosyl-homocysteine  (cytosol)
   Genes: pft:JBW_02359

20. S-Adenosyl-L-Methionine:1-Precorrin-6Y C5,15-Methyltransferase (C-12-Decarboxylating) (rxn03491_c), EC 2.1.1.132
   Precorrin 6B + 2 S-Adenosyl-L-methionine <=> Precorrin 8 + CO2 + 2 S-Adenosyl-homocysteine + 2 H+  (cytosol)
   Genes: bfr:BF2519

21. S-Adenosyl-L-methionine:precorrin-4 C20-methyltransferase (rxn02775_c), EC 2.1.1.130
   Precorrin 2 + S-Adenosyl-L-methionine <=> Precorrin 3A + S-Adenosyl-homocysteine + H+  (cytosol)
   Genes: bfr:BF2191

22. S-Adenosyl-L-Methionine:Cobalt-Precorrin-5B (C1)-Methyltransferase (rxn07587_c), EC 2.1.1.195
   Cobalt-precorrin 5B + S-Adenosyl-L-methionine <=> Cobalt-precorrin 6 + S-Adenosyl-homocysteine + H+  (cytosol)
   Genes: pth:PTH_0951 or fpa:FPR_29210 or bfr:BF2521 or fpr:FP2_02770

23. S-Adenosyl-L-methionine:precorrin-3B C17-methyltransferase (rxn03513_c), EC 2.1.1.131
   Precorrin 3B + S-Adenosyl-L-methionine <=> Precorrin 4 + S-Adenosyl-homocysteine + 2 H+  (cytosol)
   Genes: ttk:TST_0709 or ipo:Ilyop_2371

24. precorrin-3B C17-methyltransferase (rxn04047_c), EC 2.1.1.131
   Cobalt-precorrin 3 + S-Adenosyl-L-methionine <=> Cobalt-precorrin 4 + S-Adenosyl-homocysteine + H+  (cytosol)
   Genes: ttk:TST_0709 or ipo:Ilyop_2371

25. Hydroxymethylbilane hydro-lyase(cyclizing) (rxn31104_c), EC 4.2.1.75
   Hydroxymethylbilane <=> H2O + UroporphyrinogenIII  (cytosol)
   Genes: ial:IALB_0540 or bfs:BF9343_0074

26. Uroporphyrinogen Iii Decarboxylase (rxn27432_c), EC 4.1.1.37
   UroporphyrinogenIII + 4 H+ => CoproporphyrinogenIII + 4 CO2  (cytosol)
   Genes: mas:Mahau_0767 or ttf:THTE_3703 or bfr:BF3065 or bfb:VU15_13025

27. Coproporphyrinogen-Iii:S-Adenosyl-L-Methionine Oxidoreductase(Decarboxylating) (rxn32318_c), EC 1.3.98.3, 1.3.99.22
   2 S-Adenosyl-L-methionine + CoproporphyrinogenIII <=> 2 5'-Deoxyadenosine + 2 CO2 + 2 L-Methionine + ProtoporphyrinogenIX  (cytosol)
   Genes: csr:Cspa_c34350 or buy:D8S85_13420 or bfr:BF1880 or pet:PEIBARAKI_5567 or bfg:BF638R_1953

28. Protoporphyrinogen Oxidase (Ppox) (rxn31241_c), EC 1.3.3.4
   3 O2 + 2 ProtoporphyrinogenIX <=> 2 Protoporphyrin + 6 H2O  (cytosol)
   Genes: bfr:BF1913

29. Magnesium-protoporphyrin IX chelatase (rxn38539_c), EC 6.6.1.1
   Mg + H2O + ATP + Protoporphyrin <=> Mg-protoporphyrin IX + ADP + Phosphate + 3 H+  (cytosol)
   Genes: mpi:Mpet_0638 or paut:Pdca_14000 or msj:MSSAC_0809 or mka:MK0192

30. CobT (rxn38087_c), EC 2.4.2.21
   Dimethylbenzimidazole + Nicotinate ribonucleotide <=> H+ + Niacin + alpha-Ribazole 5'-phosphate  (cytosol)
   Genes: bfr:BF2486

31. alpha-ribazole 5-phosphate phosphatase (rxn03150_c), EC 3.1.3.73
   alpha-Ribazole 5'-phosphate + H2O => alpha-Ribazole + Phosphate  (cytosol)
   Genes: bfg:BF638R_2482

32. Ferroxidase, Iron Ii:Oxygen Oxidoreductase (rxn31826_c), EC 1.16.3.1
   4 Fe2+ + O2 + 4 H+ <=> 4 fe3 + 2 H2O  (cytosol)
   Genes: pbor:BSF38_03864 or bfr:BF3450

33. Atp-Dependent Ferredoxin:Protochlorophyllide-A 7,8-Oxidoreductase (rxn04160_c), EC 1.18.-.-, 1.3.7.7
   Protochlorophyllide + H2O + ATP + H+ <=> Chlorophyllide + ADP + Phosphate  (cytosol)
   Genes: hcv:FTV88_2641

Genes: bfr:BF1913, bfg:BF638R_2482, mas:Mahau_0767, ttf:THTE_3703, bfr:BF3065, bfb:VU15_13025, bfr:BF2490, mjr:EB229_33265, bfr:BF2511, kal:KALB_1452, lgo:JCM16774_2166, pft:JBW_02359, csr:Cspa_c34350, buy:D8S85_13420, bfr:BF1880, pet:PEIBARAKI_5567, bfg:BF638R_1953, bfr:BF2519, ial:IALB_0540, bfs:BF9343_0074, bfr:BF2489, bfr:BF2191, bfr:BF2486, mpi:Mpet_0638, paut:Pdca_14000, msj:MSSAC_0809, mka:MK0192, pth:PTH_0951, fpa:FPR_29210, bfr:BF2521, fpr:FP2_02770, pbor:BSF38_03864, bfr:BF3450, bfr:BF2491, hcv:FTV88_2641, bfr:BF2503, bfr:BF4276, bfs:BF9343_2452, bfr:BF2514, bfr:BF2689, bfr:BF2487, ttk:TST_0709, ipo:Ilyop_2371, bfr:BF2485